AGORA2 Thermus scotoductus DSM 8553: CoA synthesis
Organism: Thermus scotoductus DSM 8553
10 reactions and 8 genes.

1. acyl-carrier protein synthase (ACPS1), EC 2.7.8.7
   apoprotein + CoA -> acyl carrier protein + H+ + adenosine 3,5-bismonophosphate(4-)  (cytosol)
   Genes: acpS

2. 3-methyl-2-oxobutanoate hydroxymethyltransferase (MOHMT), EC 2.1.2.11
   3-methyl-2-oxobutanoate + H2O + 5,10-Methylenetetrahydrofolate -> 2-Dehydropantoate + 5,6,7,8-Tetrahydrofolate  (cytosol)
   Genes: panB

3. 2 dehydropantoate 2 reductase (DPRr), EC 1.1.1.169
   2-Dehydropantoate + H+ + NADPH <-> NADP+ + (R)-Pantoate  (cytosol)
   Genes: ilvC

4. pantothenate synthase (PANTS), EC 6.3.2.1
   beta-alanine + ATP + (R)-Pantoate -> AMP + H+ + (R)-Pantothenate + Diphosphate  (cytosol)
   Genes: panC

5. Pantothenate Kinase (PNTK), EC 2.7.1.33
   ATP + (R)-Pantothenate -> D-4-Phosphopantothenate + ADP + H+  (cytosol)
   Genes: F604_RS0105635

6. Phosphopantothenate-Cysteine Ligase (PPNCL3), EC 6.3.2.-, 6.3.2.5
   D-4-Phosphopantothenate + ATP + L-cysteine -> N-((R)-4-Phosphopantothenoyl)-L-cysteine + AMP + H+ + Diphosphate  (cytosol)
   Genes: coaBC

7. Phosphopantothenoylcysteine Decarboxylase (PPCDC), EC 4.1.1.36
   N-((R)-4-Phosphopantothenoyl)-L-cysteine + H+ -> CO2 + Pantetheine 4-phosphate  (cytosol)
   Genes: coaBC and coaBC

8. Phosphopantetheine Adenylyltransferase (Ec 2.7.7.3) (PTPAT)
   ATP + H+ + Pantetheine 4-phosphate -> Dephospho-CoA + Diphosphate  (cytosol)
   Genes: coaD

9. Dephospho Coenzyme A Kinase (DPCOAK), EC 2.7.1.24
   ATP + Dephospho-CoA -> ADP + CoA + H+  (cytosol)
   Genes: coaE

10. (R)-4-Phosphopantothenate:L-Cysteine Ligase Ec:6.3.2.5 (r0671)
   D-4-Phosphopantothenate + CTP + L-cysteine -> N-((R)-4-Phosphopantothenoyl)-L-cysteine + CMP + H+ + Diphosphate  (cytosol)
   Genes: coaBC